AGORA 1.03 Leuconostoc argentinum KCTC 3773: Galactose metabolism
Organism: Leuconostoc argentinum KCTC 3773
8 reactions and 9 genes.

1. 2-dehydro-3-deoxy-6-phosphogalactonate aldolase (DDPGALA), EC 4.1.2.21, 4.1.2.55
   2-Dehydro-3-deoxy-D-galactonate 6-phosphate ⇌ Glyceraldehyde 3-phosphate + pyruvate  (cytosol)
   Genes: g.28083.CDS.606

2. galactose-6-phosphate isomerase (GAL6PI)
   6-Phospho-D-galactose ⇌ D-Tagatose 6-phosphate  (cytosol)
   Genes: g.28083.CDS.878 or g.28083.CDS.323 or g.28083.CDS.782

3. b-galactosidase (LACZ), EC 3.2.1.108, 3.2.1.23
   H2O + Lactose → D-Galactose + D-glucose  (cytosol)
   Genes: g.28083.CDS.1262 or g.28083.CDS.1262

4. Galactokinase (GALK)
   ATP + D-Galactose → ADP + (2R,3R,4S,5R,6R)-3,4,5-trihydroxy-6-(hydroxymethyl)oxan-2-yl phosphate + H+  (cytosol)
   Genes: g.28083.CDS.1328

5. Galactose-1-Phosphate Uridylyltransferase (GALT), EC 2.7.7.10, 2.7.7.64
   (2R,3R,4S,5R,6R)-3,4,5-trihydroxy-6-(hydroxymethyl)oxan-2-yl phosphate + H+ + UTP ⇌ Diphosphate + UDP-D-galactose(2-)  (cytosol)
   Genes: g.28083.CDS.1667

6. UDPglucose 4-Epimerase (UDPG4E), EC 5.1.3.2
   UDPglucose ⇌ UDP-D-galactose(2-)  (cytosol)
   Genes: g.28083.CDS.1606

7. UDPglucose-Hexose-1-Phosphate Uridylyltransferase (UGLT), EC 2.7.7.12
   (2R,3R,4S,5R,6R)-3,4,5-trihydroxy-6-(hydroxymethyl)oxan-2-yl phosphate + UDPglucose ⇌ D-Glucose 1-phosphate + UDP-D-galactose(2-)  (cytosol)

8. UTP-Glucose-1-Phosphate Uridylyltransferase (GALU)
   D-Glucose 1-phosphate + H+ + UTP ⇌ Diphosphate + UDPglucose  (cytosol)
   Genes: g.28083.CDS.1462